# Pyruvate metabolism - Clostridium botulinum B Eklund 17B (NRP)
KEGG pathway cbk00620
Organism: Clostridium botulinum B Eklund 17B (NRP) (Prokaryotes > Bacteria > Clostridia > Clostridium)
The steps and any description are KEGG's general ones. This genome's genes are matched to them by orthology.
Class: Metabolism > Carbohydrate metabolism

Pyruvate oxidation, pyruvate => acetyl-CoA (module M00307, complete in this genome):
1) Pyruvate + Thiamin diphosphate => 2-(alpha-Hydroxyethyl)thiamine diphosphate. Reaction R00014. No gene is listed for this step.
2) 2-(alpha-Hydroxyethyl)thiamine diphosphate + Enzyme N6-(lipoyl)lysine => [Dihydrolipoyllysine-residue acetyltransferase] S-acetyldihydrolipoyllysine + Thiamin diphosphate. Reaction R03270. No gene is listed for this step.
3) [Dihydrolipoyllysine-residue acetyltransferase] S-acetyldihydrolipoyllysine <=> Acetyl-CoA + Enzyme N6-(dihydrolipoyl)lysine. Reaction R02569. No gene is listed for this step.
- Alternative to steps 1-3: Pyruvate => Acetyl-CoA. Pyruvate + CoA + NAD+ <=> Acetyl-CoA + CO2 + NADH + H+ (R00209, EC 1.2.1.104). Catalysed by dihydrolipoyl dehydrogenase: lpdA (CLL_A3389). Alternatively: 2 Reduced ferredoxin + Acetyl-CoA + CO2 + 2 H+ <=> 2 Oxidized ferredoxin + Pyruvate + CoA (R01196, EC 1.2.7.1). Catalysed by pyruvate-ferredoxin/flavodoxin oxidoreductase: nifJ (CLL_A0790), nifJ (CLL_A2353). Alternatively: Pyruvate + CoA + Oxidized flavodoxin <=> Acetyl-CoA + CO2 + Reduced flavodoxin (R10866, EC 1.2.8.1). Catalysed by pyruvate-ferredoxin/flavodoxin oxidoreductase: nifJ.
4) Enzyme N6-(dihydrolipoyl)lysine <=> Enzyme N6-(lipoyl)lysine. Enzyme N6-(dihydrolipoyl)lysine + NAD+ <=> Enzyme N6-(lipoyl)lysine + NADH + H+ (R07618, EC 1.8.1.4). Catalysed by dihydrolipoyl dehydrogenase: lpdA.

Phosphate acetyltransferase-acetate kinase pathway, acetyl-CoA => acetate (module M00579, complete in this genome):
1) Acetyl-CoA <=> Acetyl phosphate. Acetyl-CoA + Orthophosphate <=> CoA + Acetyl phosphate (R00230, EC 2.3.1.8). Catalysed by phosphate acetyltransferase: pta (CLL_A1234).
2) Acetyl phosphate <=> Acetate. ATP + Acetate <=> ADP + Acetyl phosphate (R00315, EC 2.7.2.1). Catalysed by acetate kinase: ackA (CLL_A1235).

Further reactions:
- Pyruvate <=> Phosphoenolpyruvate. ATP + Pyruvate + Orthophosphate <=> AMP + Phosphoenolpyruvate + Diphosphate (R00206, EC 2.7.9.1). Catalysed by pyruvate, orthophosphate dikinase: ppdK (CLL_A0910).
- Phosphoenolpyruvate => Pyruvate. ATP + Pyruvate <=> ADP + Phosphoenolpyruvate (R00200, EC 2.7.1.40). Catalysed by pyruvate kinase: CLL_A2841, pyk (CLL_A3336), pyk (CLL_A0557).
- Acetate <=> Acetyl-CoA. ATP + Acetate + CoA <=> ADP + Acetyl-CoA + Orthophosphate (R00229, EC 6.2.1.13). Catalysed by acetate---CoA ligase (ADP-forming) subunit alpha: CLL_A1114.
- Acetyl-CoA + Formate <=> Pyruvate. Acetyl-CoA + Formate <=> CoA + Pyruvate (R00212, EC 2.3.1.54). Catalysed by formate C-acetyltransferase: pflB (CLL_A2573).
- Acetyl-CoA => Acetoacetyl-CoA. 2 Acetyl-CoA <=> CoA + Acetoacetyl-CoA (R00238, EC 2.3.1.9). Catalysed by acetyl-CoA C-acetyltransferase: CLL_A0490.
- Acetyl-CoA => (R)-2-Hydroxybutane-1,2,4-tricarboxylate. Acetyl-CoA + H2O + 2-Oxoglutarate <=> (R)-2-Hydroxybutane-1,2,4-tricarboxylate + CoA (R00271, EC 2.3.3.14). Catalysed by homocitrate synthase NifV: nifV (CLL_A0128).
- (S)-Malate <=> Pyruvate. (S)-Malate + NAD+ <=> Pyruvate + CO2 + NADH + H+ (R00214, EC 1.1.1.38). Catalysed by malate dehydrogenase (oxaloacetate-decarboxylating): CLL_A3577.
- Pyruvate => Oxaloacetate. ATP + Pyruvate + HCO3- <=> ADP + Orthophosphate + Oxaloacetate (R00344, EC 6.4.1.1). Catalysed by pyruvate carboxylase: pyc (CLL_A1699).
- Acetyl-CoA => Malonyl-CoA. ATP + Acetyl-CoA + HCO3- <=> ADP + Orthophosphate + Malonyl-CoA (R00742, EC 6.4.1.2). Catalysed by acetyl-CoA carboxylase, biotin carboxylase subunit: accC (CLL_A1154); acetyl-CoA carboxylase carboxyl transferase subunit alpha: accA (CLL_A1156); acetyl-CoA carboxylase carboxyl transferase subunit beta: accD (CLL_A1155); acetyl-CoA carboxylase biotin carboxyl carrier protein: accB (CLL_A1152).
- Acetyl-CoA <=> Acetate. Acetyl-CoA + Propanoate <=> Acetate + Propanoyl-CoA (R00928, EC 2.8.3.1). Catalysed by propionate CoA-transferase: CLL_A1989.
- Acetyl-CoA => alpha-Isopropylmalate. alpha-Isopropylmalate + CoA <=> Acetyl-CoA + 3-Methyl-2-oxobutanoic acid + H2O (R01213, EC 2.3.3.13). Catalysed by 2-isopropylmalate synthase: leuA (CLL_A1322).
- (R)-Lactate => Pyruvate. (R)-Lactate + 2 NAD+ + 2 Reduced ferredoxin <=> Pyruvate + 2 NADH + 2 Oxidized ferredoxin (R13049, EC 1.1.1.436). Catalysed by lactate dehydrogenase (NAD+,ferredoxin) subunit LctD: CLL_A1364, CLL_A0365; lactate dehydrogenase (NAD+,ferredoxin) subunit LctC: CLL_A0364; lactate dehydrogenase (NAD+,ferredoxin) subunit LctB: CLL_A0363.
- Phosphoenolpyruvate => Pyruvate. Nucleoside triphosphate + Pyruvate <=> NDP + Phosphoenolpyruvate (R02320, EC 2.7.1.40). Catalysed by pyruvate kinase: CLL_A2841, pyk.
- (S)-Malate <=> Fumarate. (S)-Malate <=> Fumarate + H2O (R01082, EC 4.2.1.2). Catalysed by fumarate hydratase subunit alpha: CLL_A0278; fumarate hydratase subunit beta: fumB (CLL_A0279).
- (S)-Lactate <=> Pyruvate. (S)-Lactate + NAD+ <=> Pyruvate + NADH + H+ (R00703, EC 1.1.1.27). Catalysed by L-lactate dehydrogenase: ldh (CLL_A2569), CLL_A3511.
- (S)-Lactate => Pyruvate. (S)-Lactate + 2 NAD+ + 2 Reduced ferredoxin <=> Pyruvate + 2 NADH + 2 Oxidized ferredoxin (R13050, EC 1.1.1.436). Catalysed by lactate dehydrogenase (NAD+,ferredoxin) subunit LctD: CLL_A1364, CLL_A0365; lactate dehydrogenase (NAD+,ferredoxin) subunit LctC: CLL_A0364; lactate dehydrogenase (NAD+,ferredoxin) subunit LctB: CLL_A0363.
- Acetaldehyde <=> Acetyl-CoA. Acetaldehyde + CoA + NAD+ <=> Acetyl-CoA + NADH + H+ (R00228, EC 1.2.1.10). Catalysed by acetaldehyde dehydrogenase (acetylating): CLL_A1465.
- Acetaldehyde <=> Acetate. Acetaldehyde + NAD+ + H2O <=> Acetate + NADH + H+ (R00710, EC 1.2.1.3). Catalysed by aldehyde dehydrogenase (NAD+): CLL_A1665.
- (R)-S-Lactoylglutathione => (R)-Lactate. (R)-S-Lactoylglutathione + H2O <=> Glutathione + (R)-Lactate (R01736, EC 3.1.2.6). Catalysed by hydroxyacylglutathione hydrolase: CLL_A1033.
- Methylglyoxal <=> (S)-Lactaldehyde. (S)-Lactaldehyde + NADP+ <=> Methylglyoxal + NADPH + H+ (R02260, EC 1.1.1.283). Catalysed by methylglyoxal/glyoxal reductase: CLL_A1844.

Modules complete in this genome:
- Phosphate acetyltransferase-acetate kinase pathway, acetyl-CoA => acetate (M00579)
- Pyruvate oxidation, pyruvate => acetyl-CoA (M00307)
